Fatty acid metabolism - Morganella morganii
KEGG pathway mmk01212
Organism: Morganella morganii (Prokaryotes > Bacteria > Enterobacteria > Morganella)
Derived from the reference map by orthology, which does not show that the pathway is active here.
Class: Pathway map

Fatty acid biosynthesis, elongation (module M00083, complete in this genome)
(1) Acetyl-[acyl-carrier protein] + Malonyl-[acyl-carrier protein] => Acetoacetyl-[acp]. Acetyl-[acyl-carrier protein] + Malonyl-[acyl-carrier protein] <=> Acetoacetyl-[acp] + CO2 + Acyl-carrier protein (R04355, EC 2.3.1.179, 2.3.1.41). Catalysed by 3-oxoacyl-[acyl-carrier-protein] synthase I: MU9_2586; 3-oxoacyl-[acyl-carrier-protein] synthase II: MU9_2726.
(2) Acetoacetyl-[acp] => (3R)-3-Hydroxybutanoyl-[acyl-carrier protein]. (3R)-3-Hydroxybutanoyl-[acyl-carrier protein] + NADP+ <=> Acetoacetyl-[acp] + NADPH + H+ (R04533, EC 1.1.1.100). Catalysed by 3-oxoacyl-[acyl-carrier protein] reductase: MU9_2728, MU9_2851.
(3) (3R)-3-Hydroxybutanoyl-[acyl-carrier protein] => But-2-enoyl-[acyl-carrier protein]. (3R)-3-Hydroxybutanoyl-[acyl-carrier protein] <=> But-2-enoyl-[acyl-carrier protein] + H2O (R04428, EC 4.2.1.59). Catalysed by 3-hydroxyacyl-[acyl-carrier protein] dehydratase / trans-2-decenoyl-[acyl-carrier protein] isomerase: MU9_1566; 3-hydroxyacyl-[acyl-carrier-protein] dehydratase: MU9_945.
(4) But-2-enoyl-[acyl-carrier protein] => Butyryl-[acp]. Butyryl-[acp] + NAD+ <=> But-2-enoyl-[acyl-carrier protein] + NADH + H+ (R04429, EC 1.3.1.9). Catalysed by enoyl-[acyl-carrier protein] reductase I: MU9_2379; enoyl-[acyl-carrier protein] reductase / trans-2-enoyl-CoA reductase (NAD+): MU9_3082. Alternatively: Butyryl-[acp] + NADP+ <=> But-2-enoyl-[acyl-carrier protein] + NADPH + H+ (R04430, EC 1.3.1.10). Catalysed by enoyl-[acyl-carrier protein] reductase I: MU9_2379.
(5) Butyryl-[acp] + Malonyl-[acyl-carrier protein] => 3-Oxohexanoyl-[acp]. Butyryl-[acp] + Malonyl-[acyl-carrier protein] <=> 3-Oxohexanoyl-[acp] + CO2 + Acyl-carrier protein (R04952, EC 2.3.1.179, 2.3.1.41). Catalysed by 3-oxoacyl-[acyl-carrier-protein] synthase I: MU9_2586; 3-oxoacyl-[acyl-carrier-protein] synthase II: MU9_2726.
(6) 3-Oxohexanoyl-[acp] => (3R)-3-Hydroxyhexanoyl-[acyl-carrier protein]. (3R)-3-Hydroxyhexanoyl-[acyl-carrier protein] + NADP+ <=> 3-Oxohexanoyl-[acp] + NADPH + H+ (R04953, EC 1.1.1.100). Catalysed by 3-oxoacyl-[acyl-carrier protein] reductase: MU9_2728, MU9_2851.
(7) (3R)-3-Hydroxyhexanoyl-[acyl-carrier protein] => trans-Hex-2-enoyl-[acp]. (3R)-3-Hydroxyhexanoyl-[acyl-carrier protein] <=> trans-Hex-2-enoyl-[acp] + H2O (R04954, EC 4.2.1.59). Catalysed by 3-hydroxyacyl-[acyl-carrier protein] dehydratase / trans-2-decenoyl-[acyl-carrier protein] isomerase: MU9_1566; 3-hydroxyacyl-[acyl-carrier-protein] dehydratase: MU9_945.
(8) trans-Hex-2-enoyl-[acp] => Hexanoyl-[acp]. Hexanoyl-[acp] + NAD+ <=> trans-Hex-2-enoyl-[acp] + NADH + H+ (R04955, EC 1.3.1.9). Catalysed by enoyl-[acyl-carrier protein] reductase I: MU9_2379; enoyl-[acyl-carrier protein] reductase / trans-2-enoyl-CoA reductase (NAD+): MU9_3082. Alternatively: Hexanoyl-[acp] + NADP+ <=> trans-Hex-2-enoyl-[acp] + NADPH + H+ (R04956, EC 1.3.1.10). Catalysed by enoyl-[acyl-carrier protein] reductase I: MU9_2379.
(9) Hexanoyl-[acp] + Malonyl-[acyl-carrier protein] => 3-Oxooctanoyl-[acp]. Hexanoyl-[acp] + Malonyl-[acyl-carrier protein] <=> 3-Oxooctanoyl-[acp] + CO2 + Acyl-carrier protein (R04957, EC 2.3.1.179, 2.3.1.41). Catalysed by 3-oxoacyl-[acyl-carrier-protein] synthase I: MU9_2586; 3-oxoacyl-[acyl-carrier-protein] synthase II: MU9_2726.
(10) 3-Oxooctanoyl-[acp] => (3R)-3-Hydroxyoctanoyl-[acyl-carrier protein]. (3R)-3-Hydroxyoctanoyl-[acyl-carrier protein] + NADP+ <=> 3-Oxooctanoyl-[acp] + NADPH + H+ (R04536, EC 1.1.1.100). Catalysed by 3-oxoacyl-[acyl-carrier protein] reductase: MU9_2728, MU9_2851.
(11) (3R)-3-Hydroxyoctanoyl-[acyl-carrier protein] => trans-Oct-2-enoyl-[acp]. (3R)-3-Hydroxyoctanoyl-[acyl-carrier protein] <=> trans-Oct-2-enoyl-[acp] + H2O (R04537, EC 4.2.1.59). Catalysed by 3-hydroxyacyl-[acyl-carrier protein] dehydratase / trans-2-decenoyl-[acyl-carrier protein] isomerase: MU9_1566; 3-hydroxyacyl-[acyl-carrier-protein] dehydratase: MU9_945.
(12) trans-Oct-2-enoyl-[acp] => Octanoyl-[acp]. Octanoyl-[acp] + NAD+ <=> trans-Oct-2-enoyl-[acp] + NADH + H+ (R04958, EC 1.3.1.9). Catalysed by enoyl-[acyl-carrier protein] reductase I: MU9_2379; enoyl-[acyl-carrier protein] reductase / trans-2-enoyl-CoA reductase (NAD+): MU9_3082. Alternatively: Octanoyl-[acp] + NADP+ <=> trans-Oct-2-enoyl-[acp] + NADPH + H+ (R04959, EC 1.3.1.10). Catalysed by enoyl-[acyl-carrier protein] reductase I: MU9_2379.
(13) Octanoyl-[acp] + Malonyl-[acyl-carrier protein] => 3-Oxodecanoyl-[acp]. Octanoyl-[acp] + Malonyl-[acyl-carrier protein] <=> 3-Oxodecanoyl-[acp] + CO2 + Acyl-carrier protein (R04960, EC 2.3.1.179, 2.3.1.41). Catalysed by 3-oxoacyl-[acyl-carrier-protein] synthase I: MU9_2586; 3-oxoacyl-[acyl-carrier-protein] synthase II: MU9_2726.
(14) 3-Oxodecanoyl-[acp] => (3R)-3-Hydroxydecanoyl-[acyl-carrier protein]. (3R)-3-Hydroxydecanoyl-[acyl-carrier protein] + NADP+ <=> 3-Oxodecanoyl-[acp] + NADPH (R04534, EC 1.1.1.100). Catalysed by 3-oxoacyl-[acyl-carrier protein] reductase: MU9_2728, MU9_2851.
(15) (3R)-3-Hydroxydecanoyl-[acyl-carrier protein] => trans-Dec-2-enoyl-[acp]. (3R)-3-Hydroxydecanoyl-[acyl-carrier protein] <=> trans-Dec-2-enoyl-[acp] + H2O (R04535, EC 4.2.1.59). Catalysed by 3-hydroxyacyl-[acyl-carrier protein] dehydratase / trans-2-decenoyl-[acyl-carrier protein] isomerase: MU9_1566; 3-hydroxyacyl-[acyl-carrier-protein] dehydratase: MU9_945.
(16) trans-Dec-2-enoyl-[acp] => Decanoyl-[acp]. Decanoyl-[acp] + NAD+ <=> trans-Dec-2-enoyl-[acp] + NADH + H+ (R04961, EC 1.3.1.9). Catalysed by enoyl-[acyl-carrier protein] reductase I: MU9_2379; enoyl-[acyl-carrier protein] reductase / trans-2-enoyl-CoA reductase (NAD+): MU9_3082. Alternatively: Decanoyl-[acp] + NADP+ <=> trans-Dec-2-enoyl-[acp] + NADPH + H+ (R04962, EC 1.3.1.10). Catalysed by enoyl-[acyl-carrier protein] reductase I: MU9_2379.
(17) Decanoyl-[acp] + Malonyl-[acyl-carrier protein] => 3-Oxododecanoyl-[acp]. Decanoyl-[acp] + Malonyl-[acyl-carrier protein] <=> 3-Oxododecanoyl-[acp] + CO2 + Acyl-carrier protein (R04963, EC 2.3.1.179, 2.3.1.41). Catalysed by 3-oxoacyl-[acyl-carrier-protein] synthase I: MU9_2586; 3-oxoacyl-[acyl-carrier-protein] synthase II: MU9_2726.
(18) 3-Oxododecanoyl-[acp] => (3R)-3-Hydroxydodecanoyl-[acyl-carrier protein]. (3R)-3-Hydroxydodecanoyl-[acyl-carrier protein] + NADP+ <=> 3-Oxododecanoyl-[acp] + NADPH + H+ (R04964, EC 1.1.1.100). Catalysed by 3-oxoacyl-[acyl-carrier protein] reductase: MU9_2728, MU9_2851.
(19) (3R)-3-Hydroxydodecanoyl-[acyl-carrier protein] => trans-Dodec-2-enoyl-[acp]. (3R)-3-Hydroxydodecanoyl-[acyl-carrier protein] <=> trans-Dodec-2-enoyl-[acp] + H2O (R04965, EC 4.2.1.59). Catalysed by 3-hydroxyacyl-[acyl-carrier protein] dehydratase / trans-2-decenoyl-[acyl-carrier protein] isomerase: MU9_1566; 3-hydroxyacyl-[acyl-carrier-protein] dehydratase: MU9_945.
(20) trans-Dodec-2-enoyl-[acp] => Dodecanoyl-[acyl-carrier protein]. Dodecanoyl-[acyl-carrier protein] + NAD+ <=> trans-Dodec-2-enoyl-[acp] + NADH + H+ (R04724, EC 1.3.1.9). Catalysed by enoyl-[acyl-carrier protein] reductase I: MU9_2379; enoyl-[acyl-carrier protein] reductase / trans-2-enoyl-CoA reductase (NAD+): MU9_3082. Alternatively: Dodecanoyl-[acyl-carrier protein] + NADP+ <=> trans-Dodec-2-enoyl-[acp] + NADPH + H+ (R04725, EC 1.3.1.10). Catalysed by enoyl-[acyl-carrier protein] reductase I: MU9_2379.
(21) Dodecanoyl-[acyl-carrier protein] + Malonyl-[acyl-carrier protein] => 3-Oxotetradecanoyl-[acp]. Dodecanoyl-[acyl-carrier protein] + Malonyl-[acyl-carrier protein] <=> 3-Oxotetradecanoyl-[acp] + CO2 + Acyl-carrier protein (R04726, EC 2.3.1.179, 2.3.1.41). Catalysed by 3-oxoacyl-[acyl-carrier-protein] synthase I: MU9_2586; 3-oxoacyl-[acyl-carrier-protein] synthase II: MU9_2726.
(22) 3-Oxotetradecanoyl-[acp] => (3R)-3-Hydroxytetradecanoyl-[acyl-carrier protein]. (3R)-3-Hydroxytetradecanoyl-[acyl-carrier protein] + NADP+ <=> 3-Oxotetradecanoyl-[acp] + NADPH + H+ (R04566, EC 1.1.1.100). Catalysed by 3-oxoacyl-[acyl-carrier protein] reductase: MU9_2728, MU9_2851.
(23) (3R)-3-Hydroxytetradecanoyl-[acyl-carrier protein] => trans-Tetradec-2-enoyl-[acp]. (3R)-3-Hydroxytetradecanoyl-[acyl-carrier protein] <=> trans-Tetradec-2-enoyl-[acp] + H2O (R04568, EC 4.2.1.59). Catalysed by 3-hydroxyacyl-[acyl-carrier protein] dehydratase / trans-2-decenoyl-[acyl-carrier protein] isomerase: MU9_1566; 3-hydroxyacyl-[acyl-carrier-protein] dehydratase: MU9_945.
(24) trans-Tetradec-2-enoyl-[acp] => Tetradecanoyl-[acp]. Tetradecanoyl-[acp] + NAD+ <=> trans-Tetradec-2-enoyl-[acp] + NADH + H+ (R04966, EC 1.3.1.9). Catalysed by enoyl-[acyl-carrier protein] reductase I: MU9_2379; enoyl-[acyl-carrier protein] reductase / trans-2-enoyl-CoA reductase (NAD+): MU9_3082. Alternatively: Tetradecanoyl-[acp] + NADP+ <=> trans-Tetradec-2-enoyl-[acp] + NADPH + H+ (R04967, EC 1.3.1.10). Catalysed by enoyl-[acyl-carrier protein] reductase I: MU9_2379.
(25) Tetradecanoyl-[acp] + Malonyl-[acyl-carrier protein] => 3-Oxohexadecanoyl-[acp]. Tetradecanoyl-[acp] + Malonyl-[acyl-carrier protein] <=> 3-Oxohexadecanoyl-[acp] + CO2 + Acyl-carrier protein (R04968, EC 2.3.1.179, 2.3.1.41). Catalysed by 3-oxoacyl-[acyl-carrier-protein] synthase I: MU9_2586; 3-oxoacyl-[acyl-carrier-protein] synthase II: MU9_2726.
(26) 3-Oxohexadecanoyl-[acp] => (3R)-3-Hydroxypalmitoyl-[acyl-carrier protein]. (3R)-3-Hydroxypalmitoyl-[acyl-carrier protein] + NADP+ <=> 3-Oxohexadecanoyl-[acp] + NADPH + H+ (R04543, EC 1.1.1.100). Catalysed by 3-oxoacyl-[acyl-carrier protein] reductase: MU9_2728, MU9_2851.
(27) (3R)-3-Hydroxypalmitoyl-[acyl-carrier protein] => trans-Hexadec-2-enoyl-[acp]. (3R)-3-Hydroxypalmitoyl-[acyl-carrier protein] <=> trans-Hexadec-2-enoyl-[acp] + H2O (R04544, EC 4.2.1.59). Catalysed by 3-hydroxyacyl-[acyl-carrier protein] dehydratase / trans-2-decenoyl-[acyl-carrier protein] isomerase: MU9_1566; 3-hydroxyacyl-[acyl-carrier-protein] dehydratase: MU9_945.
(28) trans-Hexadec-2-enoyl-[acp] => Hexadecanoyl-[acp]. Hexadecanoyl-[acp] + NAD+ <=> trans-Hexadec-2-enoyl-[acp] + NADH + H+ (R04969, EC 1.3.1.9). Catalysed by enoyl-[acyl-carrier protein] reductase I: MU9_2379; enoyl-[acyl-carrier protein] reductase / trans-2-enoyl-CoA reductase (NAD+): MU9_3082. Alternatively: Hexadecanoyl-[acp] + NADP+ <=> trans-Hexadec-2-enoyl-[acp] + NADPH + H+ (R04970, EC 1.3.1.10). Catalysed by enoyl-[acyl-carrier protein] reductase I: MU9_2379.

beta-Oxidation (module M00087, complete in this genome)
(1) Palmitoyl-CoA => trans-Hexadec-2-enoyl-CoA. Palmitoyl-CoA + FAD <=> trans-Hexadec-2-enoyl-CoA + FADH2 (R01279, EC 1.3.99.-). Catalysed by acyl-CoA dehydrogenase: MU9_1264.
(2) trans-Hexadec-2-enoyl-CoA <=> (S)-3-Hydroxyhexadecanoyl-CoA. (S)-3-Hydroxyhexadecanoyl-CoA <=> trans-Hexadec-2-enoyl-CoA + H2O (R04738, EC 4.2.1.17). Catalysed by 3-hydroxyacyl-CoA dehydrogenase / enoyl-CoA hydratase / 3-hydroxybutyryl-CoA epimerase: MU9_2599; 3-hydroxyacyl-CoA dehydrogenase / enoyl-CoA hydratase / 3-hydroxybutyryl-CoA epimerase / enoyl-CoA isomerase: MU9_771.
(3) (S)-3-Hydroxyhexadecanoyl-CoA <=> 3-Oxopalmitoyl-CoA. (S)-3-Hydroxyhexadecanoyl-CoA + NAD+ <=> 3-Oxopalmitoyl-CoA + NADH + H+ (R04737, EC 1.1.1.35). Catalysed by 3-hydroxyacyl-CoA dehydrogenase / enoyl-CoA hydratase / 3-hydroxybutyryl-CoA epimerase: MU9_2599; 3-hydroxyacyl-CoA dehydrogenase / enoyl-CoA hydratase / 3-hydroxybutyryl-CoA epimerase / enoyl-CoA isomerase: MU9_771.
(4) 3-Oxopalmitoyl-CoA <=> Tetradecanoyl-CoA + Acetyl-CoA. Tetradecanoyl-CoA + Acetyl-CoA <=> CoA + 3-Oxopalmitoyl-CoA (R03991, EC 2.3.1.16). Catalysed by acetyl-CoA acyltransferase: MU9_2600, MU9_770.
(5) Tetradecanoyl-CoA => trans-Tetradec-2-enoyl-CoA. Tetradecanoyl-CoA + FAD <=> trans-Tetradec-2-enoyl-CoA + FADH2 (R03990, EC 1.3.99.-). Catalysed by acyl-CoA dehydrogenase: MU9_1264.
(6) trans-Tetradec-2-enoyl-CoA <=> (S)-3-Hydroxytetradecanoyl-CoA. (S)-3-Hydroxytetradecanoyl-CoA <=> trans-Tetradec-2-enoyl-CoA + H2O (R04740, EC 4.2.1.17). Catalysed by 3-hydroxyacyl-CoA dehydrogenase / enoyl-CoA hydratase / 3-hydroxybutyryl-CoA epimerase: MU9_2599; 3-hydroxyacyl-CoA dehydrogenase / enoyl-CoA hydratase / 3-hydroxybutyryl-CoA epimerase / enoyl-CoA isomerase: MU9_771.
(7) (S)-3-Hydroxytetradecanoyl-CoA <=> 3-Oxotetradecanoyl-CoA. (S)-3-Hydroxytetradecanoyl-CoA + NAD+ <=> 3-Oxotetradecanoyl-CoA + NADH (R04739, EC 1.1.1.35). Catalysed by 3-hydroxyacyl-CoA dehydrogenase / enoyl-CoA hydratase / 3-hydroxybutyryl-CoA epimerase: MU9_2599; 3-hydroxyacyl-CoA dehydrogenase / enoyl-CoA hydratase / 3-hydroxybutyryl-CoA epimerase / enoyl-CoA isomerase: MU9_771.
(8) 3-Oxotetradecanoyl-CoA <=> Lauroyl-CoA + Acetyl-CoA. Lauroyl-CoA + Acetyl-CoA <=> CoA + 3-Oxotetradecanoyl-CoA (R03858, EC 2.3.1.16). Catalysed by acetyl-CoA acyltransferase: MU9_2600, MU9_770.
(9) Lauroyl-CoA => 2-trans-Dodecenoyl-CoA. Lauroyl-CoA + FAD <=> 2-trans-Dodecenoyl-CoA + FADH2 (R03857, EC 1.3.99.-). Catalysed by acyl-CoA dehydrogenase: MU9_1264.
(10) 2-trans-Dodecenoyl-CoA <=> (S)-3-Hydroxydodecanoyl-CoA. (S)-3-Hydroxydodecanoyl-CoA <=> 2-trans-Dodecenoyl-CoA + H2O (R04170, EC 4.2.1.17). Catalysed by 3-hydroxyacyl-CoA dehydrogenase / enoyl-CoA hydratase / 3-hydroxybutyryl-CoA epimerase: MU9_2599; 3-hydroxyacyl-CoA dehydrogenase / enoyl-CoA hydratase / 3-hydroxybutyryl-CoA epimerase / enoyl-CoA isomerase: MU9_771.
(11) (S)-3-Hydroxydodecanoyl-CoA <=> 3-Oxododecanoyl-CoA. (S)-3-Hydroxydodecanoyl-CoA + NAD+ <=> 3-Oxododecanoyl-CoA + NADH + H+ (R04741, EC 1.1.1.35). Catalysed by 3-hydroxyacyl-CoA dehydrogenase / enoyl-CoA hydratase / 3-hydroxybutyryl-CoA epimerase: MU9_2599; 3-hydroxyacyl-CoA dehydrogenase / enoyl-CoA hydratase / 3-hydroxybutyryl-CoA epimerase / enoyl-CoA isomerase: MU9_771.
(12) 3-Oxododecanoyl-CoA <=> Decanoyl-CoA + Acetyl-CoA. Decanoyl-CoA + Acetyl-CoA <=> CoA + 3-Oxododecanoyl-CoA (R04742, EC 2.3.1.16). Catalysed by acetyl-CoA acyltransferase: MU9_2600, MU9_770.
(13) Decanoyl-CoA => trans-Dec-2-enoyl-CoA. Decanoyl-CoA + FAD <=> trans-Dec-2-enoyl-CoA + FADH2 (R04754, EC 1.3.99.-). Catalysed by acyl-CoA dehydrogenase: MU9_1264.
(14) trans-Dec-2-enoyl-CoA <=> (S)-Hydroxydecanoyl-CoA. (S)-Hydroxydecanoyl-CoA <=> trans-Dec-2-enoyl-CoA + H2O (R04744, EC 4.2.1.17). Catalysed by 3-hydroxyacyl-CoA dehydrogenase / enoyl-CoA hydratase / 3-hydroxybutyryl-CoA epimerase: MU9_2599; 3-hydroxyacyl-CoA dehydrogenase / enoyl-CoA hydratase / 3-hydroxybutyryl-CoA epimerase / enoyl-CoA isomerase: MU9_771.
(15) (S)-Hydroxydecanoyl-CoA <=> 3-Oxodecanoyl-CoA. Reaction R04743. No gene is listed for this step.
(16) 3-Oxodecanoyl-CoA <=> Octanoyl-CoA + Acetyl-CoA. Octanoyl-CoA + Acetyl-CoA <=> CoA + 3-Oxodecanoyl-CoA (R03778, EC 2.3.1.16). Catalysed by acetyl-CoA acyltransferase: MU9_2600, MU9_770.
(17) Octanoyl-CoA => trans-Oct-2-enoyl-CoA. Octanoyl-CoA + FAD <=> trans-Oct-2-enoyl-CoA + FADH2 (R03777, EC 1.3.99.-). Catalysed by acyl-CoA dehydrogenase: MU9_1264.
(18) trans-Oct-2-enoyl-CoA <=> (S)-3-Hydroxyoctanoyl-CoA. (S)-3-Hydroxyoctanoyl-CoA <=> trans-Oct-2-enoyl-CoA + H2O (R04746, EC 4.2.1.17). Catalysed by 3-hydroxyacyl-CoA dehydrogenase / enoyl-CoA hydratase / 3-hydroxybutyryl-CoA epimerase: MU9_2599; 3-hydroxyacyl-CoA dehydrogenase / enoyl-CoA hydratase / 3-hydroxybutyryl-CoA epimerase / enoyl-CoA isomerase: MU9_771.
(19) (S)-3-Hydroxyoctanoyl-CoA <=> 3-Oxooctanoyl-CoA. (S)-3-Hydroxyoctanoyl-CoA + NAD+ <=> 3-Oxooctanoyl-CoA + NADH + H+ (R04745, EC 1.1.1.35). Catalysed by 3-hydroxyacyl-CoA dehydrogenase / enoyl-CoA hydratase / 3-hydroxybutyryl-CoA epimerase: MU9_2599; 3-hydroxyacyl-CoA dehydrogenase / enoyl-CoA hydratase / 3-hydroxybutyryl-CoA epimerase / enoyl-CoA isomerase: MU9_771.
(20) 3-Oxooctanoyl-CoA <=> Hexanoyl-CoA + Acetyl-CoA. Hexanoyl-CoA + Acetyl-CoA <=> CoA + 3-Oxooctanoyl-CoA (R04747, EC 2.3.1.16). Catalysed by acetyl-CoA acyltransferase: MU9_2600, MU9_770.
(21) Hexanoyl-CoA => trans-Hex-2-enoyl-CoA. Hexanoyl-CoA + FAD <=> trans-Hex-2-enoyl-CoA + FADH2 (R04751, EC 1.3.99.-). Catalysed by acyl-CoA dehydrogenase: MU9_1264.
(22) trans-Hex-2-enoyl-CoA <=> (S)-Hydroxyhexanoyl-CoA. (S)-Hydroxyhexanoyl-CoA <=> trans-Hex-2-enoyl-CoA + H2O (R04749, EC 4.2.1.17). Catalysed by 3-hydroxyacyl-CoA dehydrogenase / enoyl-CoA hydratase / 3-hydroxybutyryl-CoA epimerase: MU9_2599; 3-hydroxyacyl-CoA dehydrogenase / enoyl-CoA hydratase / 3-hydroxybutyryl-CoA epimerase / enoyl-CoA isomerase: MU9_771.
(23) (S)-Hydroxyhexanoyl-CoA <=> 3-Oxohexanoyl-CoA. (S)-Hydroxyhexanoyl-CoA + NAD+ <=> 3-Oxohexanoyl-CoA + NADH + H+ (R04748, EC 1.1.1.35). Catalysed by 3-hydroxyacyl-CoA dehydrogenase / enoyl-CoA hydratase / 3-hydroxybutyryl-CoA epimerase: MU9_2599; 3-hydroxyacyl-CoA dehydrogenase / enoyl-CoA hydratase / 3-hydroxybutyryl-CoA epimerase / enoyl-CoA isomerase: MU9_771.
(24) 3-Oxohexanoyl-CoA <=> Butanoyl-CoA + Acetyl-CoA. Acetyl-CoA + Butanoyl-CoA <=> CoA + 3-Oxohexanoyl-CoA (R01177, EC 2.3.1.16, 2.3.1.9). Catalysed by acetyl-CoA C-acetyltransferase: MU9_369; acetyl-CoA acyltransferase: MU9_2600, MU9_770.
(25) Butanoyl-CoA <=> Crotonoyl-CoA. Butanoyl-CoA + FAD <=> FADH2 + Crotonoyl-CoA (R01175, EC 1.3.99.-). Catalysed by acyl-CoA dehydrogenase: MU9_1264.
(26) Crotonoyl-CoA <=> (S)-3-Hydroxybutanoyl-CoA. (S)-3-Hydroxybutanoyl-CoA <=> Crotonoyl-CoA + H2O (R03026, EC 4.2.1.17). Catalysed by 3-hydroxyacyl-CoA dehydrogenase / enoyl-CoA hydratase / 3-hydroxybutyryl-CoA epimerase: MU9_2599; 3-hydroxyacyl-CoA dehydrogenase / enoyl-CoA hydratase / 3-hydroxybutyryl-CoA epimerase / enoyl-CoA isomerase: MU9_771.
(27) (S)-3-Hydroxybutanoyl-CoA <=> Acetoacetyl-CoA. (S)-3-Hydroxybutanoyl-CoA + NAD+ <=> Acetoacetyl-CoA + NADH + H+ (R01975, EC 1.1.1.35). Catalysed by 3-hydroxyacyl-CoA dehydrogenase / enoyl-CoA hydratase / 3-hydroxybutyryl-CoA epimerase: MU9_2599; 3-hydroxyacyl-CoA dehydrogenase / enoyl-CoA hydratase / 3-hydroxybutyryl-CoA epimerase / enoyl-CoA isomerase: MU9_771.
(28) Acetoacetyl-CoA <=> Acetyl-CoA. 2 Acetyl-CoA <=> CoA + Acetoacetyl-CoA (R00238, EC 2.3.1.16, 2.3.1.9). Catalysed by acetyl-CoA C-acetyltransferase: MU9_369; acetyl-CoA acyltransferase: MU9_2600, MU9_770.

Fatty acid biosynthesis, initiation (module M00082, complete in this genome)
(1) Acetyl-CoA => Malonyl-CoA. ATP + Acetyl-CoA + HCO3- <=> ADP + Orthophosphate + Malonyl-CoA (R00742, EC 6.4.1.2). Catalysed by acetyl-CoA carboxylase, biotin carboxylase subunit: MU9_3380; acetyl-CoA carboxylase carboxyl transferase subunit alpha: MU9_950; acetyl-CoA carboxylase carboxyl transferase subunit beta: MU9_2576; acetyl-CoA carboxylase biotin carboxyl carrier protein: MU9_3379.
(2) Malonyl-CoA => Malonyl-[acyl-carrier protein]. Malonyl-CoA + Acyl-carrier protein <=> CoA + Malonyl-[acyl-carrier protein] (R01626, EC 2.3.1.39). Catalysed by [acyl-carrier-protein] S-malonyltransferase: MU9_2729.
(3) From the substrate of step 1: Acetyl-CoA => Acetyl-[acyl-carrier protein]. Reaction R01624. No gene is listed for this step.
(4) Acetyl-[acyl-carrier protein] + Malonyl-[acyl-carrier protein] => Acetoacetyl-[acp]. Reaction R04355 (MU9_2586, MU9_2726), as in step 1 of module M00083.
* Alternative to steps 3-4: Acetyl-CoA + Malonyl-[acyl-carrier protein] => Acetoacetyl-[acp]. Acetyl-CoA + Malonyl-[acyl-carrier protein] <=> Acetoacetyl-[acp] + CoA + CO2 (R10707, EC 2.3.1.180). Catalysed by 3-oxoacyl-[acyl-carrier-protein] synthase III: MU9_2730.

Further reactions
* Hexadecanoic acid => Palmitoyl-CoA. ATP + Hexadecanoic acid + CoA <=> AMP + Palmitoyl-CoA + Diphosphate (R01280, EC 6.2.1.3). Catalysed by long-chain-fatty-acid---CoA ligase: MU9_2088, MU9_3071.
* Hexadecanoyl-[acp] => 3-Oxostearoyl-[acp]. Hexadecanoyl-[acp] + Malonyl-[acyl-carrier protein] <=> 3-Oxostearoyl-[acp] + Acyl-carrier protein + CO2 (R07762, EC 2.3.1.179, 2.3.1.41). Catalysed by 3-oxoacyl-[acyl-carrier-protein] synthase I: MU9_2586; 3-oxoacyl-[acyl-carrier-protein] synthase II: MU9_2726.
* 3-Oxostearoyl-[acp] => (3R)-3-Hydroxyoctadecanoyl-[acyl-carrier protein]. 3-Oxostearoyl-[acp] + NADPH + H+ <=> (3R)-3-Hydroxyoctadecanoyl-[acyl-carrier protein] + NADP+ (R07763, EC 1.1.1.100). Catalysed by 3-oxoacyl-[acyl-carrier protein] reductase: MU9_2728, MU9_2851.
* (3R)-3-Hydroxyoctadecanoyl-[acyl-carrier protein] => (2E)-Octadecenoyl-[acp]. (3R)-3-Hydroxyoctadecanoyl-[acyl-carrier protein] <=> (2E)-Octadecenoyl-[acp] + H2O (R07764, EC 2.3.1.-, 4.2.1.-). Catalysed by 3-hydroxyacyl-[acyl-carrier-protein] dehydratase: MU9_945.
* (2E)-Octadecenoyl-[acp] => Octadecanoyl-[acyl-carrier protein]. (2E)-Octadecenoyl-[acp] + NADH + H+ <=> Octadecanoyl-[acyl-carrier protein] + NAD+ (R07765, EC 1.3.1.9). Catalysed by enoyl-[acyl-carrier protein] reductase I: MU9_2379.

Modules complete in this genome
* beta-Oxidation, acyl-CoA synthesis (M00086)
* Fatty acid biosynthesis, initiation (M00082)
* Fatty acid biosynthesis, elongation (M00083)
* beta-Oxidation (M00087)

Related pathways
* Citrate cycle (TCA cycle)
